One subsystem of Generic genome-scale metabolic model of Homo sapiens (QuantitativeBiology/ai-hackathon-humangem), a genome-scale metabolic model of Homo sapiens: 125 reactions and 118 genes.

reaction | equation | compartment | EC | gene rule | PMID
Palmitoyl-CoA:L-serine C-palmitoyltransferase (decarboxylating) | H+ + palmitoyl-CoA + serine → 3-dehydrosphinganine + CO2 + CoA | cytosol | 2.3.1.50 | SPTLC1 and SPTLC2 and SPTLC3 | 17023427, 9363775, 17331073, 11242114, 10722674, 12704216, 1317856
Sphinganine:NADP+ 3-oxidoreductase | 3-dehydrosphinganine + H+ + NADPH → NADP+ + sphinganine | cytosol | 1.1.1.102 | KDSR | 15328338, 1317856
ATP:sphinganine 1-phosphotransferase | ATP + sphinganine → ADP + H+ + sphinganine-1-phosphate | cytosol | 2.7.1.91 | SPHK2 or DBP or SPHK1 | 10947957, 10751414, 10802064, 11410609, 2061324
3-sn-phosphatidate phosphohydrolase | H2O + sphinganine-1-phosphate → Pi + sphinganine | cytosol | 3.1.3.4 | PLPP1 or PLPP2 or PLPP3 | 12411432, 12815058, 7575445
sphingosine N-acyltransferase (sphinganine) | sphinganine + acyl-CoA pool → CoA + dihydroceramide pool + H+ | cytosol | 2.3.1.24 | CERS4 or CERS5 or CERS2 or CERS3 or CERS6 or CERS1 | 16793762, 16100120, 18165233, 1317856, 9655376
dihydroceramide,ferrocytochrome b5:oxygen oxidoreductase (C4-hydroxylating) | dihydroceramide pool + H+ + NADPH + O2 → H2O + NADP+ + phytoceramide pool | cytosol | 1.14.-.- | DEGS1 or DEGS2 | 15063729
Phytoceramide amidohydrolase | H2O + phytoceramide pool → phytosphingosine + fatty acid pool | cytosol | 3.5.1.23 | ACER3 or ASAH1 or ACER1 or ACER2 or ASAH2 | 11356846
Sphingosine Kinase 1 | ATP + phytosphingosine → ADP + H+ + Phytosphingosine-1-Phosphate | cytosol | 2.7.1.91 | SPHK1 | -
Sphingosine-1-Phosphate Lyase 1 (Phytosphingosine-1-Phosphate, Cytosol) | Phytosphingosine-1-Phosphate → ethanolamine-phosphate + 2-Hydroxyhexadecanal | cytosol | - | - | -
Sphinganine-1-phosphate pamlmitaldehyde-lyase | ethanolamine-phosphate + hexadecanal → sphinganine-1-phosphate | cytosol | 4.1.2.27 | SGPL1 | 8558101, 11018465, 2061324, 5432798
N-acylsphingosine amidohydrolase | dihydroceramide pool + H2O ⇌ sphinganine + fatty acid pool | cytosol | 3.5.1.23 | ACER3 or ASAH1 or ACER1 or ACER2 or ASAH2 | 12133002, 4475632, 5810070
delta 4-desaturase, sphingolipid (dihydroceramide pool) | dihydroceramide pool + H+ + NADPH + O2 → ceramide pool + 2 H2O + NADP+ | cytosol | 1.14.-.- | DEGS1 or DEGS2 | 11937514, 9188692, 16137923, 9312549, 9677340, 8449895, 10880336, 10722759, 11937514, 8449895, 11937514, 10722759, 11937514, 8449895, 10880336, 10722759, 10880336
ceramide:phosphatidylcholine cholinephosphotransferase | ceramide pool + PC-LD pool → 1,2-diacylglycerol-LD-PC pool + SM pool | cytosol | 2.7.8.27 | SGMS2 or SGMS1 | 17449912, 14685263, 19233134, 4339164, 4817756, 17982138
Sphingomyelin cholinephosphohydrolase | H2O + SM pool → ceramide pool + H+ + phosphocholine | cytosol | 3.1.4.12 | SMPD3 or SMPD2 or SMPD4 or SMPD1 or ENPP7 | 10823942, 12885774, 37279
acyl-CoA:sphingosine N-acyltransferase | ceramide pool + CoA + H+ → sphingosine + acyl-CoA pool | cytosol | 2.3.1.24 | CERS4 or CERS5 or CERS2 or CERS3 or CERS6 or CERS1 | 17713573, 1317856, 9655376
ATP:sphingosine 1-phosphotransferase | ATP + sphingosine → ADP + H+ + sphingosine-1-phosphate | cytosol | 2.7.1.91 | SPHK2 or DBP or SPHK1 | 10947957, 10751414, 10802064, 11410609, 2061324
3-sn-phosphatidate phosphohydrolase | H2O + sphingosine-1-phosphate → Pi + sphingosine | cytosol | 3.1.3.4 | PLPP1 or LPIN2 or LPIN3 or PLPP2 or PLPP3 or SGPP2 | 9705349
sphingosine-1-phosphate palmitaldehyde-lyase (phosphoethanolamine-forming) | sphingosine-1-phosphate → ethanolamine-phosphate + hexadecenal | cytosol | 4.1.2.27 | SGPL1 | 18558101, 11018465, 2061324, 5432798
hexadecanal:NADP+ delta2-oxidoreductase | H+ + hexadecenal + NADPH → hexadecanal + NADP+ | cytosol | 1.3.1.27 | - | -
ATP:ceramide 1-phosphotransferase | ATP + ceramide pool → ADP + ceramide-1P pool + H+ | cytosol | 2.7.1.138 | CERK | 11956206
3-sn-phosphatidate phosphohydrolase | ceramide-1P pool + H2O → ceramide pool + Pi | cytosol | 3.1.3.4 | PLPP1 or PLPPR2 or PLPPR4 or PLPPR3 or LPIN3 or LPIN1 or PLPP2 or PLPP5 or PLPP3 or PLPP4 | 8403799
UDP-glucose:N-acylsphingosine D-glucosyltransferase | ceramide pool + UDP-glucose → glucosylceramide pool + H+ + UDP | cytosol | 2.4.1.80 | UGCG | 10856719
D-Glucosyl-N-acylsphingosine glucohydrolase | glucosylceramide pool + H2O → ceramide pool + glucose | cytosol | 3.2.1.45 | GBA2 or GBA1 or GBA3 | 12133002, 4475632, 5810070
Ceramide Diffusion | ceramide pool [extracellular] ⇌ ceramide pool [cytosol] | several | - | - | -
SM pool hydrolysis | H2O + SM pool → sphingosylphosphorylcholine + fatty acid pool | cytosol | - | - | -
sphingomyelin phosphodiesterase (sphingosylphosphorylcholine) | H2O + sphingosylphosphorylcholine → H+ + phosphocholine + sphingosine | cytosol | 3.1.4.12 | SMPD3 or SMPD2 or SMPD4 or SMPD1 or ENPP7 | -
dihydroceramide pool hydroxylation | dihydroceramide pool + H+ + NADH + O2 → ceramide pool + 2 H2O + NAD+ | cytosol | - | - | 10722759, 10880336, 11937514, 8449895
delta 4-desaturase, sphingolipid (dihydroceramide pool) | dihydroceramide pool + NADP+ → ceramide pool + H+ + NADPH | cytosol | - | DEGS1 or DEGS2 | -
delta 4-desaturase, sphingolipid (dihydroceramide pool) | dihydroceramide pool + FAD → ceramide pool + FADH2 | cytosol | - | DEGS1 or DEGS2 | -
Sphingolipid C-4 Hydroxylase (Des2) | dihydroceramide pool + H+ + NADPH + O2 → H2O + NADP+ + Phytoceramide | cytosol | - | DEGS2 | -
ceramide cholinephosphotransferase (CDP-choline) | CDP-choline + ceramide pool ⇌ CMP + H+ + SM pool | endoplasmic reticulum | 2.7.8.3 | - | 10856719, 13610834
3-sn-phosphatidate phosphohydrolase | H2O + sphingosine-1-phosphate → Pi + sphingosine | extracellular | 3.1.3.4 | PLPP1 or PLPP2 or PLPP3 | 9705349
UDP-GlcNAc:betaGal beta-1,3-N-acetylglucosaminyltransferase (glucosylceramide pool) | glucosylceramide pool + UDP-galactose → H+ + LacCer pool + UDP | Golgi apparatus | 2.4.1.- | B3GNT3 | -
alpha 1,4-galactosyltransferase (P blood group) (LacCer pool) | LacCer pool + UDP-galactose → globotriaosylceramide + H+ + UDP | Golgi apparatus | 2.4.1.228 | A4GALT | -
beta-1,3-N-acetylgalactosaminyltransferase 1 (globoside blood group) | globotriaosylceramide + UDP-N-acetyl-D-galactosamine → globoside + H+ + UDP | Golgi apparatus | 2.4.1.79 | B3GALNT1 | -
beta-1,3-galactosyltransferase (globoside) | globoside + UDP-galactose → galactosylgloboside + H+ + UDP | Golgi apparatus | 2.4.1.- | B3GALT5 | -
UDP-GlcNAc:betaGal beta-1,3-N-acetylglucosaminyltransferase (G00097) | galactosylgloboside + UDP-N-acetylglucosamine → glcnac-gal-globoside + H+ + UDP | Golgi apparatus | 2.4.1.- | B3GNT3 | -
glcnac-gal-globoside to gal-glcnac-gal-globoside conversion | glcnac-gal-globoside + UDP-galactose → gal-glcnac-gal-globoside + H+ + UDP | Golgi apparatus | 2.4.1.- | - | -
beta-galactoside alpha-2,3-sialyltransferase (CMP-N-acetylneuraminate) | CMP-N-acetylneuraminate + galactosylgloboside → CMP + H+ + sialyl-galactosylgloboside | Golgi apparatus | 2.4.3.4 | ST3GAL1 or ST3GAL4 or ST3GAL2 | -
ST6 N-acetylgalactosaminide alpha-2,6-sialyltransferase (CMP-N-acetylneuraminate) | CMP-N-acetylneuraminate + sialyl-galactosylgloboside → CMP + H+ + sialyl(1,3)-sialyl(2,6)-galactosylgloboside | Golgi apparatus | 2.4.99.- | ST6GALNAC2 | -
ST6 N-acetylgalactosaminide alpha-2,6-sialyltransferase (CMP-N-acetylneuraminate) | CMP-N-acetylneuraminate + sialyl-galactosylgloboside → CMP + H+ + sialyl(2,3)-sialyl(2,6)-galactosylgloboside | Golgi apparatus | 2.4.99.- | ST6GALNAC2 | -
ST8 alpha-N-acetyl-neuraminide alpha-2,8-sialyltransferase (CMP-N-acetylneuraminate) | CMP-N-acetylneuraminate + sialyl-galactosylgloboside → CMP + disialylgalactosylgloboside + H+ | Golgi apparatus | 2.4.3.8 | ST8SIA1 | -
type 1 galactoside alpha-(1,2)-fucosyltransferase (galactosylgloboside) | galactosylgloboside + GDP-L-fucose → fucosyl-galactosylgloboside + GDP + H+ | Golgi apparatus | 2.4.1.69 | FUT1 or FUT2 | -
globoside alpha-N-acetylgalactosaminyltransferase (globoside) | globoside + UDP-N-acetyl-D-galactosamine → alpha-GalNAc-globoside + H+ + UDP | Golgi apparatus | 2.4.1.88 | GBGT1 | -
globotriaosylceramide to galthcrm heparan sulfate conversion | globotriaosylceramide + UDP-galactose → galthcrm heparan sulfate + H+ + UDP | Golgi apparatus | 2.4.1.- | - | -
UDP-GlcNAc:betaGal beta-1,3-N-acetylglucosaminyltransferase (galthcrm heparan sulfate) | galthcrm heparan sulfate + UDP-galactose → galgalthcrm heparan sulfate + H+ + UDP | Golgi apparatus | 2.4.1.- | B3GNT3 | -
UDP-GlcNAc:betaGal beta-1,3-N-acetylglucosaminyltransferase | galgalthcrm heparan sulfate + UDP-galactose → galgalgalthcrm heparan sulfate + H+ + UDP | Golgi apparatus | 2.4.1.- | B3GNT3 | -
beta-1,4-N-acetyl-galactosaminyltransferase (LacCer pool) | LacCer pool + UDP-N-acetyl-D-galactosamine → GA2 + H+ + UDP | Golgi apparatus | 2.4.1.92 | B4GALNT1 | 1601877, 8702839
beta-1,3-galactosyltransferase (GA2) | GA2 + UDP-galactose → GA1 + H+ + UDP | Golgi apparatus | 2.4.1.62 | B3GALT4 | -
beta-galactoside alpha-2,3-sialyltransferase (CMP-N-acetylneuraminate) | CMP-N-acetylneuraminate + GA1 → CMP + GM1b + H+ | Golgi apparatus | 2.4.3.4 | ST3GAL1 or ST3GAL4 or ST3GAL2 | -
ST6 N-acetylgalactosaminide alpha-2,6-sialyltransferase (CMP-N-acetylneuraminate) | CMP-N-acetylneuraminate + GM1b → CMP + GD1alpha + H+ | Golgi apparatus | 2.4.99.-, 2.4.3.7 | ST6GALNAC5 or ST6GALNAC4 or ST6GALNAC6 or ST6GALNAC3 | -
ST6 N-acetylgalactosaminide alpha-2,6-sialyltransferase (CMP-N-acetylneuraminate) | CMP-N-acetylneuraminate + GD1alpha → CMP + GT1aalpha + H+ | Golgi apparatus | 2.4.99.- | ST6GALNAC2 | -
ST6 N-acetylgalactosaminide alpha-2,6-sialyltransferase (CMP-N-acetylneuraminate) | CMP-N-acetylneuraminate + GT1aalpha → CMP + GQ1balpha + H+ | Golgi apparatus | 2.4.99.- | ST6GALNAC2 | -
ST8 alpha-N-acetyl-neuraminide alpha-2,8-sialyltransferase (CMP-N-acetylneuraminate) | CMP-N-acetylneuraminate + GM1b → CMP + GD1c + H+ | Golgi apparatus | 2.4.99.- | ST8SIA5 | 9199191
ST6 N-acetylgalactosaminide alpha-2,6-sialyltransferase (CMP-N-acetylneuraminate) | CMP-N-acetylneuraminate + GA2 → CMP + GM2alpha + H+ | Golgi apparatus | 2.4.99.- | ST6GALNAC2 | -
GM2alpha to GM1alpha conversion | GM2alpha + UDP-galactose → GM1alpha + H+ + UDP | Golgi apparatus | 2.4.1.- | - | -
ST6 N-acetylgalactosaminide alpha-2,6-sialyltransferase (CMP-N-acetylneuraminate) | CMP-N-acetylneuraminate + GM1alpha → CMP + GD1beta + H+ | Golgi apparatus | 2.4.99.- | ST6GALNAC2 | -
ST3 beta-galactoside alpha-2,3-sialyltransferase (CMP-N-acetylneuraminate) | CMP-N-acetylneuraminate + LacCer pool → CMP + GM3 + H+ | Golgi apparatus | 2.4.3.9 | ST3GAL5 | -
ST8 alpha-N-acetyl-neuraminide alpha-2,8-sialyltransferase (CMP-N-acetylneuraminate) | CMP-N-acetylneuraminate + GM3 → CMP + GD3 + H+ | Golgi apparatus | 2.4.3.8 | ST8SIA1 | -
ST8 alpha-N-acetyl-neuraminide alpha-2,8-sialyltransferase (CMP-N-acetylneuraminate) | CMP-N-acetylneuraminate + GD3 → CMP + GT3 + H+ | Golgi apparatus | 2.4.99.- | ST8SIA5 | 9199191
beta-1,4-N-acetyl-galactosaminyltransferase (GT3) | GT3 + UDP-N-acetyl-D-galactosamine → GT2 + H+ + UDP | Golgi apparatus | 2.4.1.92 | B4GALNT1 | -
beta-1,3-galactosyltransferase (GT2) | GT2 + UDP-galactose → GT1c + H+ + UDP | Golgi apparatus | 2.4.1.62 | B3GALT4 | -
ST6 N-acetylgalactosaminide alpha-2,6-sialyltransferase (CMP-N-acetylneuraminate) | CMP-N-acetylneuraminate + GT1c → CMP + GQ1c + H+ | Golgi apparatus | 2.4.99.- | ST6GALNAC2 | -
ST8 alpha-N-acetyl-neuraminide alpha-2,8-sialyltransferase (CMP-N-acetylneuraminate) | CMP-N-acetylneuraminate + GQ1c → CMP + GP1c + H+ | Golgi apparatus | 2.4.99.- | ST8SIA5 | 1606358
ST8 alpha-N-acetyl-neuraminide alpha-2,8-sialyltransferase (CMP-N-acetylneuraminate) | CMP-N-acetylneuraminate + GQ1c → CMP + GP1calpha + H+ | Golgi apparatus | 2.4.99.- | ST8SIA5 | -
solute carrier (acetyl-CoA) | acetyl-CoA + GT3 → 9-O-acetylated-GT3 + CoA | Golgi apparatus | - | SLC33A1 | -
beta-1,4-N-acetyl-galactosaminyltransferase (GD3) | GD3 + UDP-N-acetyl-D-galactosamine → GD2 + H+ + UDP | Golgi apparatus | 2.4.1.92 | B4GALNT1 | -
beta-1,3-galactosyltransferase (GD2) | GD2 + UDP-galactose → GD1b + H+ + UDP | Golgi apparatus | 2.4.1.62 | B3GALT4 | -
beta-galactoside alpha-2,3-sialyltransferase (CMP-N-acetylneuraminate) | CMP-N-acetylneuraminate + GD1b → CMP + GT1b + H+ | Golgi apparatus | 2.4.3.4 | ST3GAL1 or ST3GAL4 or ST3GAL2 | -
ST6 N-acetylgalactosaminide alpha-2,6-sialyltransferase (CMP-N-acetylneuraminate) | CMP-N-acetylneuraminate + GT1b → CMP + GQ1balpha + H+ | Golgi apparatus | 2.4.99.- | ST6GALNAC6 | -
ST8 alpha-N-acetyl-neuraminide alpha-2,8-sialyltransferase (CMP-N-acetylneuraminate) | CMP-N-acetylneuraminate + GT1b → CMP + GQ1b + H+ | Golgi apparatus | 2.4.99.- | ST8SIA5 | 9199191
solute carrier (acetyl-CoA) | acetyl-CoA + GD3 → 9-O-acetylated-GD3 + CoA | Golgi apparatus | - | SLC33A1 | -
beta-1,4-N-acetyl-galactosaminyltransferase (GM3) | GM3 + UDP-N-acetyl-D-galactosamine → GM2 + H+ + UDP | Golgi apparatus | 2.4.1.92 | B4GALNT1 | -
beta-1,3-galactosyltransferase (GM2) | GM2 + UDP-galactose → GM1 + H+ + UDP | Golgi apparatus | 2.4.1.62 | B3GALT4 | -
beta-galactoside alpha-2,3-sialyltransferase (CMP-N-acetylneuraminate) | CMP-N-acetylneuraminate + GM1 → CMP + GD1a + H+ | Golgi apparatus | 2.4.3.4 | ST3GAL1 or ST3GAL4 or ST3GAL2 | -
ST6 N-acetylgalactosaminide alpha-2,6-sialyltransferase (CMP-N-acetylneuraminate) | CMP-N-acetylneuraminate + GD1a → CMP + GT1aalpha + H+ | Golgi apparatus | 2.4.99.- | ST6GALNAC6 | -
ST8 alpha-N-acetyl-neuraminide alpha-2,8-sialyltransferase (CMP-N-acetylneuraminate) | CMP-N-acetylneuraminate + GD1a → CMP + GT1a + H+ | Golgi apparatus | 2.4.99.- | ST8SIA5 | 9199191
alpha-N-acetylgalactosaminidase (alpha-GalNAc-globoside) | alpha-GalNAc-globoside + H2O → globoside + N-acetylgalactosamine | lysosome | 3.2.1.49 | NAGA | 1418679
galactose-3-O-sulfotransferase (D-galactosyl-N-acylsphingosine) | D-galactosyl-N-acylsphingosine + PAPS → H+ + PAP + sulfatide galactocerebroside | Golgi apparatus | 2.8.2.11 | GAL3ST1 | -
arylsulfatase A (sulfatide galactocerebroside) | H2O + sulfatide galactocerebroside → D-galactosyl-N-acylsphingosine + H+ + sulfate | lysosome | 3.1.6.8 | ARSA | -
D-galactosyl-N-acylsphingosine galactohydrolase | D-galactosyl-N-acylsphingosine + H2O → ceramide pool + galactose | lysosome | 3.2.1.46 | GALC | -
N-Acylsphingosine amidohydrolase | ceramide pool + H2O → sphingosine + fatty acid pool | lysosome | 3.5.1.23 | ASAH1 | -
3'-Phosphoadenylylsulfate:digalactosylceramide 3'-sulfotransferase | digalactosylceramide + PAPS → digalactosylceramidesulfate + H+ + PAP | Golgi apparatus | 2.8.2.11 | GAL3ST1 | -
Digalactosylceramide galactohydrolase | digalactosylceramide + H2O → D-galactosyl-N-acylsphingosine + galactose | lysosome | 3.2.1.22 | GLA | -
solute carrier (acetyl-CoA) | acetyl-CoA + GD3 → 9-O-acetylated-GD3 + CoA | cytosol | - | SLC33A1 | -
solute carrier (acetyl-CoA) | acetyl-CoA + GT3 → 9-O-acetylated-GT3 + CoA | cytosol | - | SLC33A1 | -
3-sn-phosphatidate phosphohydrolase | H2O + sphinganine-1-phosphate → Pi + sphinganine | endoplasmic reticulum | 3.1.3.- | SGPP1 | -
3-sn-phosphatidate phosphohydrolase | H2O + sphingosine-1-phosphate → Pi + sphingosine | endoplasmic reticulum | 3.1.3.- | SGPP1 | -
Sphinganine-1-phosphate pamlmitaldehyde-lyase | sphinganine-1-phosphate → ethanolamine-phosphate + hexadecanal | endoplasmic reticulum | 4.1.2.27 | SGPL1 | -
sphingosine-1-phosphate lyase (sphingosine-1-phosphate) | H2O + sphingosine-1-phosphate → ethanolamine-phosphate + H+ + palmitate | endoplasmic reticulum | 4.1.2.27 | SGPL1 | -
UDP-glucose:N-acylsphingosine D-glucosyltransferase | ceramide pool + UDP-glucose → glucosylceramide pool + H+ + UDP | endoplasmic reticulum | 2.4.1.80 | UGCG | -
glucosylceramide pool to LacCer pool conversion | glucosylceramide pool + UDP-galactose → H+ + LacCer pool + UDP | endoplasmic reticulum | 2.4.1.- | GLT8D1 or B4GALT7 or PIGV or B4GALT1 or GALNT7 or B4GALT2 or A4GNT or B4GALT6 or PIGZ or GLT8D2 or B4GALT4 or GCNT7 or STT3A or B4GALNT3 or PIGM or GBGT1 or B3GNT7 or B4GALT5 or B4GALT3 or B3GALT2 or B3GALNT2 or STT3B or B4GALNT2 or B3GALT1 or B3GNT4 or B3GNT5 or B3GNT8 or B3GNT3 or B4GALNT4 or B3GALT5 or B3GLCT or POFUT4 or GLT6D1 or B3GNT9 or ALG1L2 | 10856719
Beta-Galactosidase, Lysosomal | H2O + Ganglioside Gm1 → galactose + GM2 | lysosome | - | CTSA or GALNS or GLB1 or GM2A or PSAP or NEU1 | -
Hexosaminidase A, Lysosomal | GM2 + H2O → GM3 + N-acetylgalactosamine | lysosome | 3.2.1.52 | HEXB and GM2A and HEXA | -
Beta-Galactosidase, Lysosomal | GA1 + H2O → GA2 + galactose | lysosome | - | CTSA or GALNS or GLB1 or GM2A or PSAP or NEU1 | -
Hexosaminidase A, Lysosomal Or Hexosaminidase B, Lysosomal | GA2 + H2O → LacCer pool + N-acetylgalactosamine | lysosome | 3.2.1.52 | (HEXB and GM2A and HEXA) or (HEXB and GM2A) | -
beta-D-Galactosyl-1,4-beta-D-glucosylceramide galactohydrolase | H2O + LacCer pool → galactose + glucosylceramide pool | lysosome | 3.2.1.23 | LCT and GLB1L and GLB1 and TMPPE | -
Beta-Galactosidase, Lysosomal | GD1b + H2O → galactose + GD2 | lysosome | 3.2.1.23 | GLB1 | -
Hexosaminidase A, Lysosomal | GD2 + H2O → GD3 + N-acetylgalactosamine | lysosome | 3.2.1.52 | HEXB and HEXA | -
Beta-Galactosidase Lysosomal | GM1alpha + H2O → galactose + GM2alpha | lysosome | 3.2.1.23 | GLB1 | -
Sialidase, Cytosol (Neu2) | GD1a + H2O → N-acetylneuraminate + Ganglioside Gm1 | cytosol | 3.2.1.18 | NEU2 | -
Sialidase, Cytosol (Neu2) | H2O + Ganglioside Gm1 → GA1 + N-acetylneuraminate | cytosol | 3.2.1.18 | NEU2 | -
Sialidase, Cytosol (Neu2) | GD1b + H2O → N-acetylneuraminate + Ganglioside Gm1 | cytosol | 3.2.1.18 | NEU2 | -
Sialidase, Plasma Membrane (Neu3) | GD1c + H2O → GM1b + N-acetylneuraminate | extracellular | - | - | -
Sialidase, Plasma Membrane (Neu3) | GM1b + H2O → GA1 + N-acetylneuraminate | extracellular | 3.2.1.18 | NEU3 | -
Sialidase, Plasma Membrane (Neu3) | GD1a + H2O → N-acetylneuraminate + Ganglioside Gm1 | extracellular | 3.2.1.18 | NEU3 | -
Sialidase, Plasma Membrane (Neu3) | GQ1b + H2O → GT1b + N-acetylneuraminate | extracellular | 3.2.1.18 | NEU3 | -
Sialidase, Plasma Membrane (Neu3) | GT1b + H2O → GD1b + N-acetylneuraminate | extracellular | 3.2.1.18 | NEU3 | -
Sialidase, Plasma Membrane (Neu3) | GD1b + H2O → N-acetylneuraminate + Ganglioside Gm1 | extracellular | 3.2.1.18 | NEU3 | -
Sialidase, Plasma Membrane (Neu3) | GD2 + H2O → GM2 + N-acetylneuraminate | extracellular | 3.2.1.18 | NEU3 | -
Hexosaminidase A, Plasma Membrane | GM2 + H2O → GM3 + N-acetylgalactosamine | extracellular | 3.2.1.52 | HEXB and GM2A and HEXA | -
Sialidase, Plasma Membrane (Neu3) | GM3 + H2O → LacCer pool + N-acetylneuraminate | extracellular | 3.2.1.18 | NEU3 | -
Beta-Galactosidase, Plasma Membrane | H2O + LacCer pool → galactose + glucosylceramide pool | extracellular | 3.2.1.23 | GLB1 | -
Beta-Glucosidase, Plasma Membrane (Gba2) | glucosylceramide pool + H2O → ceramide pool + glucose | extracellular | 3.2.1.45 | GBA2 | -
Sphingomyelin Synthase 2 | ceramide pool + PC-LD pool → 1,2-diacylglycerol-LD-PC pool + SM pool | extracellular | 2.7.8.27 | SGMS2 | -
Alpha-N-Acetylneuraminate Alpha-2, 8-Sialyltransferase | CMP-N-acetylneuraminate + GM3 → CMP + GD3 + H+ | extracellular | 2.4.3.- | ST8SIA4 | -
Sialidase, Plasma Membrane (Neu3) | GD3 + H2O → GM3 + N-acetylneuraminate | extracellular | 3.2.1.18 | NEU3 | -
Sialidase, Nucleus (Neu3 Or Neu1) | GD1a + H2O → N-acetylneuraminate + Ganglioside Gm1 | nucleus | 3.2.1.18 | NEU3 or NEU1 | -
Sphingosine Kinase 2 | ATP + sphingosine → ADP + H+ + sphingosine-1-phosphate | nucleus | 2.7.1.91 | SPHK2 | -
Sphingosine Kinase 2 | ATP + sphinganine → ADP + H+ + sphinganine-1-phosphate | nucleus | 2.7.1.91 | SPHK2 | -
acyl-CoA:sphingosine N-acyltransferase | ceramide pool + CoA + H+ → sphingosine + acyl-CoA pool | Golgi apparatus | 3.5.1.23 | ASAH1 or ACER1 or ACER2 or ASAH2 | 16940153
ceramide:phosphatidylcholine cholinephosphotransferase | ceramide pool + PC-LD pool → 1,2-diacylglycerol-LD-PC pool + SM pool | Golgi apparatus | 2.7.8.27 | SGMS2 or SGMS1 | 17449912, 14976195, 14685263, 4339164, 4817756
Sphingomyelin cholinephosphohydrolase | H2O + SM pool → ceramide pool + H+ + phosphocholine | Golgi apparatus | 3.1.4.12 | SMPD3 | -
Sphingomyelin Synthase | ceramide pool + PC-LD pool → 1,2-diacylglycerol-LD-PC pool + SM pool | nucleus | - | - | -
Neutral Sphingomyelinase | H2O + SM pool → ceramide pool + H+ + phosphocholine | nucleus | 3.1.4.12 | SMPD3 | -

Genes: DEGS1, DEGS2, ACER3, ASAH1, ACER1, ACER2, ASAH2, SGMS2, SGMS1, SPTLC1, SPTLC2, SPTLC3, KDSR, SPHK2, DBP, SPHK1, PLPP1, PLPP2, PLPP3, SGPL1, CERS4, CERS5, CERS2, CERS3, CERS6, CERS1, CERK, UGCG, GBA2, GBA1, GBA3, GLT8D1, B4GALT7, PIGV, B4GALT1, GALNT7, B4GALT2, A4GNT, B4GALT6, PIGZ, GLT8D2, B4GALT4, GCNT7, STT3A, B4GALNT3, PIGM, GBGT1, B3GNT7, B4GALT5, B4GALT3, B3GALT2, B3GALNT2, STT3B, B4GALNT2, B3GALT1, B3GNT4, B3GNT5, B3GNT8, B3GNT3, B4GALNT4, B3GALT5, B3GLCT, POFUT4, GLT6D1, B3GNT9, ALG1L2, PLPPR2, PLPPR4, PLPPR3, LPIN3, LPIN1, PLPP5, PLPP4, LPIN2, SGPP2, LCT, GLB1L, GLB1, TMPPE, SMPD3, SMPD2, SMPD4, SMPD1, ENPP7, A4GALT, B3GALNT1, ST3GAL1, ST3GAL4, ST3GAL2, ST6GALNAC2, ST8SIA1, B4GALNT1, B3GALT4, ST6GALNAC5, ST6GALNAC4, ST6GALNAC6, ST6GALNAC3, ST8SIA5, ST3GAL5, NAGA, GAL3ST1, ARSA, GALC, GLA, FUT1, FUT2, SLC33A1, SGPP1, CTSA, GALNS, GM2A, PSAP, NEU1, HEXB, HEXA, NEU2, NEU3, ST8SIA4

Subsystem: Sphingolipid metabolism